# ABC transporters - Xylella fastidiosa subsp. sandyi Ann-1
KEGG pathway xfs02010
Organism: Xylella fastidiosa subsp. sandyi Ann-1 (Prokaryotes > Bacteria > other Gammaproteobacteria > Xylella)
Genes are placed on KEGG's reference pathway by orthology. The organism may not use every step.
Class: Environmental Information Processing > Membrane transport

The ATP-binding cassette (ABC) transporters form one of the largest known protein families, and are widespread in bacteria, archaea, and eukaryotes. They couple ATP hydrolysis to active transport of a wide variety of substrates such as ions, sugars, lipids, sterols, peptides, proteins, and drugs. The structure of a prokaryotic ABC transporter usually consists of three components; typically two integral membrane proteins each having six transmembrane segments, two peripheral proteins that bind and hydrolyze ATP, and a periplasmic (or lipoprotein) substrate-binding protein. Many of the genes for the three components form operons as in fact observed in many bacterial and archaeal genomes. On the other hand, in a typical eukaryotic ABC transporter, the membrane spanning protein and the ATP-binding protein are fused, forming a multi-domain protein with the membrane-spanning domain (MSD) and the nucleotide-binding domain (NBD).

Interactions and regulation (reference wiring, genes placed by orthology):
Sulfate/Thiosulfate is linked to the complex of D934_04210 [cysA] + D934_04205 [cysW] + D934_04200 [cysU] (relation type not given).
Orthophosphate is linked to the complex of D934_12505 [pstB] + pstA + D934_12495 [pstC] + D934_12490 [pstS] (relation type not given).
Lipopolysaccharide is linked to the complex of D934_13610 [wzt] + D934_13605 [wzm] (relation type not given).
Sodium cation is linked to the complex of D934_10900 [natA] + D934_10895 [natB] (relation type not given).
Fe3+ is linked to D934_02395 [afuA] (relation type not given).
Lipoprotein is linked to the complex of D934_02865 [lolD] + D934_02860 [lolC_E_F] (relation type not given).
Lipopolysaccharide is linked to the complex of D934_04705 [lptB] + D934_01515 [lptG] + D934_01510 [lptF] (relation type not given).
Heme is linked to the complex of D934_11460 [ccmA] + D934_11465 [ccmB] + D934_11470 [ccmC] (relation type not given).
Maltose/Maltodextrin is linked to D934_02815 [msmX] (relation type not given).
Galactose oligosaccharide/Cyclomaltodextrin/Maltodextrin is linked to D934_02815 [msmX] (relation type not given).
Melibiose/Raffinose/Isomaltotriose is linked to D934_02815 [msmX] (relation type not given).
Mannitol/D-Sorbitol is linked to D934_02815 [msmX] (relation type not given).
D-Methionine is linked to the complex of D934_12860 [metN] + D934_12865 [metI] + D934_12870 [metQ] (relation type not given).
Sucrose/Maltose/alpha,alpha-Trehalose is linked to D934_02815 [msmX] (relation type not given).
Cellobiose is linked to D934_02815 [msmX] (relation type not given).
alpha-1,5-L-Arabinobiose/alpha-1,5-L-Arabinotriose/alpha-1,5-L-Arabinotetraose is linked to D934_02815 [msmX] (relation type not given).
Chitobiose is linked to D934_02815 [msmX] (relation type not given).
Phospholipid is linked to the complex of D934_03990 [mlaF]/D934_08070 [mlaF] + D934_03995 [mlaE]/D934_08065 [mlaE] + D934_08055 [mlaC] + D934_03985 [mlaD]/D934_08060 [mlaD] + D934_08050 [mlaB] (relation type not given).
D-Glucose/D-Mannose is linked to D934_02815 [msmX] (relation type not given).

Genes:
D934_04195: sulfate transporter subunit [K23163]
D934_04200: sulfate/thiosulfate transporter subunit [K02046]
D934_04205: sulfate ABC transporter permease [K02047]
D934_04210: sulfate ABC transporter ATP-binding protein [K02045; EC 7.3.2.3]
D934_02395: ABC transporter substrate-binding protein [K02012]
D934_02815: glycerol-3-phosphate ABC transporter ATP-binding protein [K10112; EC 7.5.2.-]
D934_08055: organic solvent ABC transporter [K07323]
D934_03985: ABC transporter substrate-binding protein [K02067]
D934_08060: mammalian cell entry protein [K02067]
D934_03995: ABC transporter permease [K02066]
D934_08065: ABC transporter permease [K02066]
D934_08050: sulfate transporter [K07122]
D934_03990: iron ABC transporter ATP-binding protein [K02065]
D934_08070: ABC transporter ATP-binding protein [K02065]
D934_12490: phosphate-binding protein [K02040]
D934_12495: phosphate ABC transporter permease [K02037]
pstA (D934_12500): phosphate transporter permease subunit PtsA [K02038]
D934_12505: phosphate ABC transporter ATP-binding protein [K02036; EC 7.3.2.1]
D934_12870: methionine ABC transporter substrate-binding protein [K02073]
D934_12865: metal ABC transporter permease [K02072]
D934_12860: methionine ABC transporter ATP-binding protein [K02071]
D934_13605: ABC transporter permease [K09690]
D934_13610: sugar ABC transporter ATP-binding protein [K09691; EC 7.5.2.14]
D934_10895: sodium ABC transporter permease [K09696]
D934_10900: ABC transporter ATP-binding protein [K09697; EC 7.2.2.4]
D934_02860: cell division protein FtsX [K09808]
D934_02865: ABC transporter ATP-binding protein [K09810; EC 7.6.2.-]
D934_11475: hypothetical protein [K02196]
D934_11470: heme ABC transporter permease [K02195]
D934_11465: heme ABC transporter permease [K02194]
D934_11460: cytochrome C biogenesis protein CcmA [K02193; EC 7.6.2.5]
D934_01510: membrane protein [K07091]
D934_01515: membrane protein [K11720]
D934_04705: lipopolysaccharide ABC transporter ATP-binding protein [K06861; EC 7.5.2.5]
D934_00455: cell division protein FtsX [K09811]
D934_00460: cell division protein FtsE [K09812]
D934_02885: ATP-binding protein [K11085; EC 7.5.2.6]
D934_11170: peptidase C39 [K11004]
D934_03645: ABC transporter [K13409]
